1114_or_mb1_mdr_rdr_dp_mb2_lib_bz_fix (JorgeAEP/JorgeEspejel_MasterThesis): ATP-driven transport
Organism: an organism or community that the file does not name
12 reactions and 9 genes.
The model file names no subsystems; reactions are grouped by the subsystem or pathway that their identifiers have in BiGG, VMH, KEGG or MetaCyc, so a group may be only a fragment of its pathway.

reaction | equation | compartment | EC | gene rule | PMID
ARGabc: L-arginine transport via ABC system | L-Arginine [extracellular space] + ATP [cytosol] + H2O [cytosol] => ADP [cytosol] + L-Arginine [cytosol] + H+ [cytosol] + Phosphate [cytosol] | several | 3.6.3.21 | OCMEHE_00052 or OCMEHE_00053 or (OCMEHE_00052 and OCMEHE_00053) | -
ASNabc: L-asparagine transport via ABC system | L-Asparagine [extracellular space] + ATP [cytosol] + H2O [cytosol] => ADP [cytosol] + L-Asparagine [cytosol] + H+ [cytosol] + Phosphate [cytosol] | several | - | OCMEHE_00052 or OCMEHE_00053 | -
GLYabc: Glycine transport via ABC system | ATP [cytosol] + Glycine [extracellular space] + H2O [cytosol] => ADP [cytosol] + Glycine [cytosol] + H+ [cytosol] + Phosphate [cytosol] | several | - | OCMEHE_00052 or OCMEHE_00053 | -
LYSabc: L-lysine transport via ABC system | ATP [cytosol] + H2O [cytosol] + L-Lysine [extracellular space] => ADP [cytosol] + H+ [cytosol] + L-Lysine [cytosol] + Phosphate [cytosol] | several | 3.6.3.21 | OCMEHE_00052 or OCMEHE_00053 | -
NAabc | ATP [cytosol] + H2O [cytosol] + Sodium [extracellular space] => ADP [cytosol] + H+ [cytosol] + Sodium [cytosol] + Phosphate [cytosol] | several | - | OCMEHE_02602 or OCMEHE_02639 | -
NO3abc | ATP [cytosol] + H2O [cytosol] + Nitrate [extracellular space] => ADP [cytosol] + H+ [cytosol] + Nitrate [cytosol] + Phosphate [cytosol] | several | - | OCMEHE_01948 or (OCMEHE_01868 and OCMEHE_01977) | -
PHEabc | ATP [cytosol] + H2O [cytosol] + L-Phenylalanine [extracellular space] => ADP [cytosol] + H+ [cytosol] + L-Phenylalanine [cytosol] + Phosphate [cytosol] | several | - | OCMEHE_00052 or OCMEHE_00053 | -
RAFFabc: Raffinose transport via ABC system (import) | ATP [cytosol] + H2O [cytosol] + Raffinose [extracellular space] => ADP [cytosol] + H+ [cytosol] + Phosphate [cytosol] + Raffinose [cytosol] | several | - | OCMEHE_00374 and OCMEHE_01126 | -
SERabc: L-serine transport via ABC system | ATP [cytosol] + H2O [cytosol] + L-Serine [extracellular space] => ADP [cytosol] + H+ [cytosol] + Phosphate [cytosol] + L-Serine [cytosol] | several | - | OCMEHE_00052 or OCMEHE_00053 | -
THRabc: L-threonine transport via ABC system | ATP [cytosol] + H2O [cytosol] + L-Threonine [extracellular space] => ADP [cytosol] + H+ [cytosol] + Phosphate [cytosol] + L-Threonine [cytosol] | several | - | OCMEHE_00052 or OCMEHE_00053 | -
TRPabc | ATP [cytosol] + H2O [cytosol] + L-Tryptophan [extracellular space] => ADP [cytosol] + H+ [cytosol] + Phosphate [cytosol] + L-Tryptophan [cytosol] | several | - | OCMEHE_00052 or OCMEHE_00053 | -
TYRabc | ATP [cytosol] + H2O [cytosol] + L-Tyrosine [extracellular space] => ADP [cytosol] + H+ [cytosol] + Phosphate [cytosol] + L-Tyrosine [cytosol] | several | - | OCMEHE_00052 or OCMEHE_00053 | -

Genes: OCMEHE_00052, OCMEHE_00053, OCMEHE_02602, OCMEHE_02639, OCMEHE_01948, OCMEHE_01868, OCMEHE_01977, OCMEHE_00374, OCMEHE_01126